Fructose and mannose metabolism in an organism or community that the file does not name
Subsystem of AAA278O22_SEED_model (joshamilton/Hamilton_acI_2017), a genome-scale metabolic model of an organism or community that the file does not name. It holds 4 reactions and 5 genes.
The model file names no subsystems; reactions are grouped by the subsystem or pathway that their identifiers have in BiGG, VMH, KEGG or MetaCyc, so a group may be only a fragment of its pathway.

1. GDP-L-fucose:NADP+ 4-oxidoreductase (3,5-epimerizing) (rxn03962_c0), EC 1.1.1.271
   NADP + GDP-L-fucose <-> H+ + GDP-4-dehydro-D-rhamnose + NADPH  (cytosol_0)
   Genes: AAA278O22_CDS_1427

2. GDP:D-mannose-1-phosphate guanylyltransferase (rxn00640_c0), EC 2.7.7.22
   D-Mannose1-phosphate + GDP <-> H+ + Phosphate + GDP-mannose  (cytosol_0)
   Genes: AAA278O22_CDS_1767

3. GDPmannose 4,6-hydro-lyase (rxn00642_c0), EC 4.2.1.47
   GDP-mannose -> H2O + GDP-4-dehydro-D-rhamnose  (cytosol_0)
   Genes: AAA278O22_CDS_1428

4. D-Fructose 1-phosphate D-glyceraldehyde-3-phosphate-lyase (rxn01870_c0), EC 4.1.2.13
   D-fructose-1-phosphate <-> D-Glyceraldehyde + Glycerone-phosphate  (cytosol_0)
   Genes: AAA278O22_CDS_1384 or AAA278O22_CDS_1439